Peptostreptococcus_stomatis_DSM_17678 (opencobra/cobratoolbox): Pyruvate metabolism
Organism: Peptostreptococcus stomatis DSM 17678
10 reactions and 9 genes.

- Acetyl-CoA + Carboxybiotin-carboxyl-carrier protein => Holocarboxylase (biotin covalent bound to Lys residue of apoC) + Malonyl-CoA in the cytosol. Acetyl-CoA:carbon-dioxide ligase (ADP-forming), encoded by g.2602.peg.1705 and g.2602.peg.1016.
- ATP + acetate <=> ADP + Acetyl phosphate in the cytosol. acetate kinase (EC 2.7.2.1, 2.7.2.15), encoded by g.2602.peg.714.
- phosphate + Acetyl-CoA <=> CoA + Acetyl phosphate in the cytosol. phosphotransacetylase (EC 2.3.1.8), encoded by g.2602.peg.1460.
- NAD+ + butanol <=> H+ + NADH + Butanal in the cytosol. alcohol dehydrogenase (butanol) (EC 1.1.1, 1.1.1.-), encoded by g.2602.peg.501 and unknown gene.
- CO2 + Acetyl-CoA + Reduced ferredoxin <=> H+ + CoA + pyruvate + Oxidized ferredoxin in the cytosol. Pyruvate-flavodoxin oxidoreductase (EC 1.2.7.-), encoded by g.2602.peg.1042.
- NAD+ + (R)-lactate <=> H+ + NADH + pyruvate in the cytosol. D-lactate dehydrogenase (EC 1.1.1.28), encoded by g.2602.peg.1055 or g.2602.peg.1055.
- 2 Ferricytochrome c + (R)-lactate => 2 H+ + pyruvate + 2 Ferrocytochrome C in the cytosol. D-Lactate dehydrogenase irreversible, encoded by g.2602.peg.1055.
- H2O + (R)-S-lactoylglutathionate(1-) => H+ + (R)-lactate + Reduced glutathione in the cytosol. hydroxyacylglutathione hydrolase (EC 3.1.2.6), encoded by g.2602.peg.1761.
- Reduced glutathione + methylglyoxal => (R)-S-lactoylglutathionate(1-) in the cytosol. lactoylglutathione lyase (EC 4.4.1.5), encoded by g.2602.peg.287.
- Ubiquinone-8 + (R)-lactate => pyruvate + Ubiquinol-8 in the cytosol. D-lactate dehydrogenase, encoded by g.2602.peg.1055.

Genes: g.2602.peg.1705, g.2602.peg.1016, g.2602.peg.714, g.2602.peg.501, g.2602.peg.1055, g.2602.peg.1761, g.2602.peg.287, g.2602.peg.1042, g.2602.peg.1460